One subsystem of AGORA2 Staphylococcus aureus M1531, a genome-scale metabolic model of Staphylococcus aureus M1531, version 2.01: 17 reactions and 16 genes.

reaction | equation | compartment | EC | gene rule | PMID
ATP phosphoribosyltransferase | ATP + 5-Phospho-alpha-D-ribose 1-diphosphate => Diphosphate + 1-(5-Phosphoribosyl)-ATP | cytosol | 2.4.2.17 | 1158500.3.2423_2.peg | -
phosphoribosyl-ATP pyrophosphatase | Water + 1-(5-Phosphoribosyl)-ATP => proton + Diphosphate + 1-(5-Phosphoribosyl)-AMP | cytosol | 3.6.1.31 | 1158500.3.2415_5_4.peg | -
phosphoribosyl-AMP cyclohydrolase | Water + 1-(5-Phosphoribosyl)-AMP => 1-(5-Phosphoribosyl)-5-[(5-phosphoribosylamino)methylideneamino]imidazole-4-carboxamide | cytosol | 3.5.4.19 | 1158500.3.2415_5_4.peg | -
1-(5-phosphoribosyl)-5-[(5-phosphoribosylamino)methylideneamino)imidazole-4-carboxamide isomerase | 1-(5-Phosphoribosyl)-5-[(5-phosphoribosylamino)methylideneamino]imidazole-4-carboxamide <=> 5-[(5-phospho-1-deoxyribulos-1-ylamino)methylideneamino]-1-(5-phosphoribosyl)imidazole-4-carboxamide | cytosol | 5.3.1.16 | 1158500.3.2417_6.peg | -
Imidazole-glycerol-3-phosphate synthase | L-glutamine + 5-[(5-phospho-1-deoxyribulos-1-ylamino)methylideneamino]-1-(5-phosphoribosyl)imidazole-4-carboxamide => 5-Amino-1-(5-Phospho-D-ribosyl)imidazole-4-carboxamide + D-erythro-1-(Imidazol-4-yl)glycerol 3-phosphate + L-glutamate + proton | cytosol | 2.4.2.- | 1158500.3.2418_7.peg | -
imidazoleglycerol-phosphate dehydratase | D-erythro-1-(Imidazol-4-yl)glycerol 3-phosphate => Water + 3-(Imidazol-4-yl)-2-oxopropyl phosphate | cytosol | 4.2.1.19 | 1158500.3.2419_8.peg | -
Histidinol-phosphate aminotransferase (EC 2.6.1.9) | 2-Oxoglutarate + L-Histidinol phosphate <=> L-glutamate + 3-(Imidazol-4-yl)-2-oxopropyl phosphate | cytosol | 2.6.1.9 | UEG_RS06905 and UEG_RS16180 | -
histidinol-phosphatase | Water + L-Histidinol phosphate => L-Histidinol + hydrogenphosphate | cytosol | 3.1.3.15 | - | -
histidinol dehydrogenase | Water + L-Histidinol + 2 Nicotinamide adenine dinucleotide => 3 proton + L-histidine + 2 Nicotinamide adenine dinucleotide - reduced | cytosol | 1.1.1.23 | 1158500.3.2421_15.peg | -
Histidase | L-histidine => Ammonium + Urocanate | cytosol | 4.3.1.3 | UEG_RS16395 | -
Urocanase | Water + Urocanate => 4-Imidazolone-5-propanoate | cytosol | 4.2.1.49 | UEG_RS14480 | -
Imidazolonepropionase | 4-Imidazolone-5-propanoate + Water => N-Formimidoyl-L-glutamate + proton | cytosol | 3.5.2.7 | UEG_RS14475 | -
formimidoylglutamase | N-Formimidoyl-L-glutamate + Water + proton => Formamide + L-glutamate | cytosol | 3.5.3.8 | UEG_RS14495 | -
L-histidinol:NAD+ oxidoreductase | L-Histidinol + Nicotinamide adenine dinucleotide <=> proton + L-Histidinal + Nicotinamide adenine dinucleotide - reduced | cytosol | - | UEG_RS16185 | -
L-histidinal:NAD+ oxidoreductase | Water + L-Histidinal + Nicotinamide adenine dinucleotide => 2 proton + L-histidine + Nicotinamide adenine dinucleotide - reduced | cytosol | - | UEG_RS16185 | -
Imidazole Acetaldeyde Dehydrogenase | Water + imidazole-4-acetaldehyde + Nicotinamide adenine dinucleotide => 2 proton + imidazol-4-ylacetate + Nicotinamide adenine dinucleotide - reduced | cytosol | 1.2.1.3 | UEG_RS13455 or UEG_RS12570 | -
iad[c] amidohydrolase | Water + Indole-3-acetamide => indole-3-acetate + Ammonium | cytosol | 3.5.1.4 | UEG_RS13010 | -

Genes: 1158500.3.2423_2.peg, UEG_RS14495, UEG_RS16395, 1158500.3.2421_15.peg, UEG_RS16185, UEG_RS06905, UEG_RS16180, 1158500.3.2418_7.peg, 1158500.3.2419_8.peg, UEG_RS13455, UEG_RS12570, UEG_RS13010, UEG_RS14475, 1158500.3.2415_5_4.peg, 1158500.3.2417_6.peg, UEG_RS14480

Subsystem: Histidine metabolism